One subsystem of AGORA2 Enterococcus faecium E1552, a genome-scale metabolic model of Enterococcus faecium E1552, version 2.01: 7 reactions and 6 genes.

- 5-amino-1-(5-phospho-D-ribosyl)imidazole-4-carboxylate + H+ → 5-amino-1-(5-phospho-D-ribosyl)imidazole + CO2 in the cytosol. 5aizc decarboxylase (EC 4.1.1.21), encoded by (OI3_RS10700 and OI3_RS10705) or OI3_RS10700 or OI3_RS10705. MetaNetX MNXR81638.
- 2-deoxyadenosine + phosphate ⇌ 2-Deoxy-D-ribose 1-phosphate + Adenine in the cytosol. Purine-Nucleoside Phosphorylase (Deoxyadenosine) (EC 2.4.2.1), encoded by OI3_RS13310 or OI3_RS13305. Rhea 27745; KEGG R02557; MetaNetX MNXR103344.
- Deoxyguanosine + phosphate ⇌ 2-Deoxy-D-ribose 1-phosphate + Guanine in the cytosol. Purine-Nucleoside Phosphorylase (Deoxyguanosine) (EC 2.4.2.1, 2.4.2.4), encoded by OI3_RS13305 or OI3_RS13310. Rhea 27741; KEGG R01969; MetaNetX MNXR103346.
- Deoxyinosine + phosphate ⇌ 2-Deoxy-D-ribose 1-phosphate + Hypoxanthine in the cytosol. Purine-Nucleoside Phosphorylase (Deoxyinosine) (EC 2.4.2.1, 2.4.2.4), encoded by OI3_RS13305 or OI3_RS13310. Rhea 27753; KEGG R02748; MetaNetX MNXR103348.
- Inosine + phosphate ⇌ Hypoxanthine + alpha-D-Ribose 1-phosphate in the cytosol. Purine-Nucleoside Phosphorylase (Inosine) (EC 2.4.2.1, 2.4.2.15), encoded by OI3_RS13310 or OI3_RS13305. Rhea 27649; KEGG R01863; MetaNetX MNXR103347.
- Guanosine + phosphate ⇌ Guanine + alpha-D-Ribose 1-phosphate in the cytosol. Purine-Nucleoside Phosphorylase (Guanosine) (EC 2.4.2.1, 2.4.2.15), encoded by OI3_RS13310 or OI3_RS13305. Rhea 13236; KEGG R02147; MetaNetX MNXR103345.
- 5-Phospho-alpha-D-ribose 1-diphosphate + Xanthine → Diphosphate + Xanthosine 5-phosphate in the cytosol. xanthine phosphoribosyltransferase (EC 2.4.2.22, 2.4.2.8), encoded by OI3_RS14295 or OI3_RS10715. KEGG R02142; MetaNetX MNXR105243.

Genes: OI3_RS10700, OI3_RS10705, OI3_RS13310, OI3_RS13305, OI3_RS14295, OI3_RS10715

Subsystem: Purine catabolism